Lactobacillus sakei strain MFPB19 (Tjmoutinho/Lactobacillus): Folate biosynthesis
Organism: Latilactobacillus sakei
9 reactions and 7 genes.
The model file names no subsystems; reactions are grouped by the subsystem or pathway that their identifiers have in BiGG, VMH, KEGG or MetaCyc, so a group may be only a fragment of its pathway.

1. ATP:2-amino-4-hydroxy-6-hydroxymethyl-7,8-dihydropteridine 6'-pyrophosphotransferase, EC 2.7.6.3
   ATP + 6-hydroxymethyl dihydropterin ⇌ AMP + H+ + 2-Amino-4-hydroxy-6-hydroxymethyl-7-8-dihydropteridinediphosphate  (cytosol)
   Genes: 1599__SBML_DOTHSBML_DOT__peg_._1219

2. 2-amino-4-hydroxy-6-hydroxymethyl-7,8-dihydropteridine-diphosphate:4-aminobenzoate 2-amino-4-hydroxydihydropteridine-6-methenyltransferase, EC 2.5.1.15
   ABEE + 2-Amino-4-hydroxy-6-hydroxymethyl-7-8-dihydropteridinediphosphate → PPi + H+ + Dihydropteroate  (cytosol)
   Genes: 1599__SBML_DOTHSBML_DOT__peg_._1216

3. 2-amino-4-hydroxy-6-hydroxymethyl-7,8-dihydropteridine:4-aminobenzoate 2-amino-4-hydroxydihydropteridine-6-methenyltransferase, EC 2.5.1.15
   ABEE + 6-hydroxymethyl dihydropterin ⇌ H2O + Dihydropteroate  (cytosol)
   Genes: 1599__SBML_DOTHSBML_DOT__peg_._1216

4. 7,8-dihydropteroate:L-glutamate ligase (ADP-forming), EC 6.3.2.12, 6.3.2.17
   ATP + L-Glutamate + Dihydropteroate → ADP + Phosphate + H+ + Dihydrofolate  (cytosol)
   Genes: (1599__SBML_DOTHSBML_DOT__peg_._1217 or 1599__SBML_DOTHSBML_DOT__peg_._963) and (1599__SBML_DOTHSBML_DOT__peg_._1217 or 1599__SBML_DOTHSBML_DOT__peg_._963)

5. GTP 8,9-hydrolase, EC 3.5.4.16
   H2O + GTP → Formamidopyrimidine nucleoside triphosphate  (cytosol)
   Genes: 1599__SBML_DOTHSBML_DOT__peg_._1218 or (1599__SBML_DOTHSBML_DOT__peg_._1817 or 1599__SBML_DOTHSBML_DOT__peg_._88)

6. formamidopyrimidine nucleoside triphosphate amidohydrolase, EC 3.5.4.16
   H2O + Formamidopyrimidine nucleoside triphosphate ⇌ Formate + H+ + 2,5-Diaminopyrimidine nucleoside triphosphate  (cytosol)
   Genes: 1599__SBML_DOTHSBML_DOT__peg_._1218 or (1599__SBML_DOTHSBML_DOT__peg_._1817 or 1599__SBML_DOTHSBML_DOT__peg_._88)

7. 2,5-Diaminopyrimidine nucleoside triphosphate mutase, EC 3.5.4.16
   2,5-Diaminopyrimidine nucleoside triphosphate ⇌ 2,5-Diamino-6-(5'-triphosphoryl-3',4'-trihydroxy-2'-oxopentyl)- amino-4-oxopyrimidine  (cytosol)
   Genes: 1599__SBML_DOTHSBML_DOT__peg_._1218 or (1599__SBML_DOTHSBML_DOT__peg_._1817 or 1599__SBML_DOTHSBML_DOT__peg_._88)

8. 2-Amino-4-hydroxy-6-(erythro-1,2,3-trihydroxypropyl) dihydropteridine triphosphate hydrolase, EC 3.5.4.16
   2,5-Diamino-6-(5'-triphosphoryl-3',4'-trihydroxy-2'-oxopentyl)- amino-4-oxopyrimidine → H2O + 7,8-Dihydroneopterin 3'-triphosphate  (cytosol)
   Genes: 1599__SBML_DOTHSBML_DOT__peg_._1218 or (1599__SBML_DOTHSBML_DOT__peg_._1817 or 1599__SBML_DOTHSBML_DOT__peg_._88)

9. Tetrahydrofolate:L-glutamate gamma-ligase (ADP-forming), EC 6.3.2.17
   ATP + L-Glutamate + Tetrahydrofolate → ADP + Phosphate + H+ + THF-L-glutamate  (cytosol)
   Genes: (1599__SBML_DOTHSBML_DOT__peg_._1217 or 1599__SBML_DOTHSBML_DOT__peg_._963) and (1599__SBML_DOTHSBML_DOT__peg_._1217 or 1599__SBML_DOTHSBML_DOT__peg_._963)